methylerythritol phosphate pathway II in an organism or community that the file does not name
Subsystem of B_wexlerae (DriesClose/Validation-PaRMMoSaHN), a genome-scale metabolic model of an organism or community that the file does not name. It holds 13 reactions and 7 genes.

reaction | equation | compartment | EC | gene rule | PMID
CTP: 2-C-Methyl-D-erythritol 4-phosphate cytidylyltransferase | CTP + 2-C-methyl-D-erythritol4-phosphate ⇌ PPi + 4--cytidine5-diphospho-2-C-methyl-D-erythritol | cytosol | 2.7.7.60 | KMAKEL_04425 | -
ATP:4-(Cytidine 5'-diphospho)-2-C-methyl-D-erythritol 2-phosphotransferase | ATP + 4--cytidine5-diphospho-2-C-methyl-D-erythritol → H+ + ADP + 2-phospho-4--cytidine5-diphospho-2-C-methyl-D-erythritol | cytosol | 2.7.1.148 | KMAKEL_07355 | -
2-Phospho-4-(cytidine 5'-diphospho)-2-C-methyl-D-erythritol CMP-lyase (cyclizing) | 2-phospho-4--cytidine5-diphospho-2-C-methyl-D-erythritol → CMP + 2-C-methyl-D-erythritol2-4-cyclodiphosphate | cytosol | 4.6.1.12 | KMAKEL_02160 | -
(E)-4-hydroxy-3-methylbut-2-en-1-yl-diphosphate:protein-disulfide | 2-C-methyl-D-erythritol2-4-cyclodiphosphate + Protein dithiol → H2O + 1-Hydroxy-2-methyl-2-butenyl 4-diphosphate + Protein disulfide | cytosol | 1.17.7.1, 1.17.4.3 | KMAKEL_03060 | -
isopentenyl-diphosphate:NAD(P)+ oxidoreductase | H+ + NADPH + 1-Hydroxy-2-methyl-2-butenyl 4-diphosphate → H2O + NADP + Isopentenyldiphosphate | cytosol | 1.17.7.4, 1.17.1.2 | KMAKEL_21510 | -
Isopentenyl-diphosphate delta3-delta2-isomerase | Isopentenyldiphosphate ⇌ DMAPP | cytosol | 5.3.3.2 | - | -
1-hydroxy-2-methyl-2-(E)-butenyl 4-diphosphate reductase (dmpp) | H2O + NAD + DMAPP → H+ + NADH + 1-Hydroxy-2-methyl-2-butenyl 4-diphosphate | cytosol | 1.17.7.4, 1.17.1.2 | KMAKEL_21510 | -
dimethyallyl diphosphate:NADP+ oxidoreductase | H+ + NADPH + 1-Hydroxy-2-methyl-2-butenyl 4-diphosphate → H2O + NADP + DMAPP | cytosol | 1.17.7.4, 1.17.1.2 | KMAKEL_21510 | -
isopentenyl-diphosphate:NAD+ oxidoreductase | H+ + NADH + 1-Hydroxy-2-methyl-2-butenyl 4-diphosphate → H2O + NAD + Isopentenyldiphosphate | cytosol | 1.17.7.4, 1.17.1.2 | KMAKEL_21510 | -
(E)-4-hydroxy-3-methylbut-2-enyl-diphosphate synthase | 2 H+ + 2-C-methyl-D-erythritol2-4-cyclodiphosphate + 2 Reducedferredoxin → H2O + 1-Hydroxy-2-methyl-2-butenyl 4-diphosphate + 2 Oxidizedferredoxin | cytosol | 1.17.7.3 | KMAKEL_03060 | -
1-Deoxy-D-xylulose-5-phosphate pyruvate-lyase (carboxylating) | H+ + Pyruvate + Glyceraldehyde3-phosphate → CO2 + 1-deoxy-D-xylulose5-phosphate | cytosol | 2.2.1.7, 4.1.3.37 | KMAKEL_15595 | -
1-Deoxy-D-xylulose-5-phosphate isomeroreductase | NADP + 2-C-methyl-D-erythritol4-phosphate ⇌ H+ + NADPH + 1-deoxy-D-xylulose5-phosphate | cytosol | 1.1.1.267 | KMAKEL_01720 | -
Isopentenyl phosphate isomerase | Isopentenyl phosphate ⇌ DMAP | cytosol | 5.3.3.2 | - | -

Genes: KMAKEL_04425, KMAKEL_07355, KMAKEL_15595, KMAKEL_02160, KMAKEL_01720, KMAKEL_21510, KMAKEL_03060